Serratia_liquefaciens_S45_bc45__testmultiplegenomes_RAST_fbamodel_SEED_model (TheMEMOLab/SalmonMicrobialGenomeAtlas_SMGA): L-idonate degradation
Organism: Serratia liquefaciens
3 reactions and 2 genes.
The model file names no subsystems; reactions are grouped by the subsystem or pathway that their identifiers have in BiGG, VMH, KEGG or MetaCyc, so a group may be only a fragment of its pathway.

reaction | equation | compartment | EC | gene rule | PMID
D-Gluconate:NADP+ 5-oxidoreductase | NADP + GLCN <=> NADPH + H+ + 5-Dehydrogluconate | cytosol_0 | 1.1.1.69 | Serratia_liquefaciens_S45_bc45__testmultiplegenomes.RAST.CDS.3578 | -
L-Idonate:NADP oxidoreductase | NADP + L-Idonate <=> NADPH + H+ + 5-Dehydrogluconate | cytosol_0 | 1.1.1.128, 1.1.1.264 | Serratia_liquefaciens_S45_bc45__testmultiplegenomes.RAST.CDS.3579 | -
L-Idonate:NAD oxidoreductase | NAD + L-Idonate <=> NADH + H+ + 5-Dehydrogluconate | cytosol_0 | 1.1.1.264, 1.1.1.366 | Serratia_liquefaciens_S45_bc45__testmultiplegenomes.RAST.CDS.3579 | -